One subsystem of blankName (QuantitativeBiology/ai-hackathon-humangem), a genome-scale metabolic model of Homo sapiens: 4 reactions and 3 genes.

- 5alpha-cholesta-7,24-dien-3beta-ol + H+ + NADPH => lathosterol + NADP+ in the cytosol. lanosterol D24-reductase (EC 1.3.1.72), encoded by DHCR24. PMID 7946524. Rhea 13685; KEGG R05703; MetaNetX MNXR109773, MNXR96690.
- H+ + lathosterol + NADH + O2 => 2 H2O + NAD+ + provitamin D3 in the cytosol. lathosterol,ferrocytochrome b5:oxygen oxidoreductase 5,6-dehydrogenating (EC 1.14.21.6), encoded by SC5D. PMID 11731337, 7946524. Rhea 46556; KEGG R07215; MetaNetX MNXR101245, MNXR110903.
- H+ + NADPH + provitamin D3 => cholesterol + NADP+ in the cytosol. cholesterol:NADP+ delta7-oxidoreductase (EC 1.3.1.21), encoded by DHCR7. PMID 15670717, 7946524, 9465114. Rhea 23984; KEGG R01456; MetaNetX MNXR107004, MNXR97384.
- H+ + lathosterol + NADPH + O2 => 2 H2O + NADP+ + provitamin D3 in the cytosol. lathosterol,ferrocytochrome b5:oxygen oxidoreductase 5,6-dehydrogenating (EC 1.14.21.6), encoded by SC5D. PMID 11731337, 7946524. Rhea 46556; KEGG R07215; MetaNetX MNXR101245, MNXR110903.

Subsystem: Cholesterol biosynthesis 2